Threonine and Lysine Metabolism in an organism or community that the file does not name
Subsystem of mutant_bioA (IdunBurgos/SteadierCom-Case-Studies), a genome-scale metabolic model of an organism or community that the file does not name. It holds 20 reactions and 24 genes.
The model file names no subsystems; reactions are grouped by the subsystem or pathway that their identifiers have in BiGG, VMH, KEGG or MetaCyc, so a group may be only a fragment of its pathway.

reaction | equation | compartment | EC | gene rule | PMID
Succinyl-diaminopimelate desuccinylase | H2O + N-Succinyl-LL-2,6-diaminoheptanedioate => LL-2,6-Diaminoheptanedioate + Succinate | cytosol | 3.5.1.18 | dapE | -
Diaminopimelate epimerase | LL-2,6-Diaminoheptanedioate <=> Meso-2,6-Diaminoheptanedioate | cytosol | 5.1.1.7 | dapF | -
Diaminopimelate decarboxylase | Meso-2,6-Diaminoheptanedioate + H+ => CO2 + L-Lysine | cytosol | 4.1.1.20 | lysA | -
Lysine 2,3-aminomutase | L-Lysine <=> (3S)-3,6-Diaminohexanoate | cytosol | 5.4.3.2 | epmB | -
Lysine decarboxylase | H+ + L-Lysine => 1,5-Diaminopentane + CO2 | cytosol | 4.1.1.18 | ldcC or cadA | -
Homoserine kinase | ATP + L-Homoserine => ADP + H+ + O-Phospho-L-homoserine | cytosol | 2.7.1.39 | thrB | -
Threonine synthase | H2O + O-Phospho-L-homoserine => Phosphate + L-Threonine | cytosol | 4.2.3.1 | thrC | -
Threonine aldolase | L-Threonine => Acetaldehyde + Glycine | cytosol | 4.1.2.5, 4.1.2.48 | glyA or ltaE | -
Succinyldiaminopimelate transaminase | 2-Oxoglutarate + N-Succinyl-LL-2,6-diaminoheptanedioate <=> L-Glutamate + N-Succinyl-2-L-amino-6-oxoheptanedioate | cytosol | 2.6.1.17 | argD or puuE or astC or gabT or serC | -
Aspartate kinase | L-Aspartate + ATP <=> 4-Phospho-L-aspartate + ADP | cytosol | 2.7.2.4 | thrA | -
Aspartate-semialdehyde dehydrogenase | L-Aspartate 4-semialdehyde + Nicotinamide adenine dinucleotide phosphate + Phosphate <=> 4-Phospho-L-aspartate + H+ + Nicotinamide adenine dinucleotide phosphate - reduced | cytosol | 1.2.1.11 | asd | -
Homoserine dehydrogenase (NADPH) | L-Homoserine + Nicotinamide adenine dinucleotide phosphate <=> L-Aspartate 4-semialdehyde + H+ + Nicotinamide adenine dinucleotide phosphate - reduced | cytosol | 1.1.1.3 | thrA | -
Dihydrodipicolinate synthase | L-Aspartate 4-semialdehyde + Pyruvate => 2,3-Dihydrodipicolinate + 2 H2O + H+ | cytosol | - | dapA | -
Dihydrodipicolinate reductase (NADPH) | 2,3-Dihydrodipicolinate + H+ + Nicotinamide adenine dinucleotide phosphate - reduced => Nicotinamide adenine dinucleotide phosphate + 2,3,4,5-Tetrahydrodipicolinate | cytosol | 1.3.1.26 | dapB | -
Tetrahydrodipicolinate succinylase | H2O + Succinyl-CoA + 2,3,4,5-Tetrahydrodipicolinate => Coenzyme A + N-Succinyl-2-L-amino-6-oxoheptanedioate | cytosol | 2.3.1.117 | dapD | -
Phospho-L-threonine phosphatase (periplasmic) | H2O + L-Threonine O-3-phosphate => Phosphate + L-Threonine | periplasm | 3.1.3 | aphA or phoA | -
L-allo-Threonine Aldolase | L-Allo-threonine => Acetaldehyde + Glycine | cytosol | - | glyA or ltaE | -
L-allo-threonine dehydrogenase | L-Allo-threonine + Nicotinamide adenine dinucleotide phosphate <=> L-2-Amino-3-oxobutanoate + H+ + Nicotinamide adenine dinucleotide phosphate - reduced | cytosol | 1.1.1.381 | ydfG | -
L-2-amino-3-oxobutanoate decarboxylation (spontaneous) | L-2-Amino-3-oxobutanoate + H+ => Aminoacetone + CO2 | cytosol | 1.1.1.381 | none (spontaneous) | -
Aminopropanol dehydrogenase reversible | Aminoacetone + H+ + Nicotinamide adenine dinucleotide - reduced <=> 1-Aminopropan-2-ol + Nicotinamide adenine dinucleotide | cytosol | 2.3.1.37, 1.1.1.75 | gldA | -

Genes: epmB, dapE, dapF, dapB, thrB, argD, puuE, astC, gabT, serC, thrC, dapA, thrA, asd, lysA, aphA, phoA, ldcC, cadA, dapD, glyA, ltaE, ydfG, gldA